Enterobacter_aerogenes_KCTC_2190_SEED_model (auz107/DS_Lab): Ubiquinone and other terpenoid-quinone biosynthesis
Organism: Klebsiella aerogenes KCTC 2190
15 reactions and 16 genes.
The model file names no subsystems; reactions are grouped by the subsystem or pathway that their identifiers have in BiGG, VMH, KEGG or MetaCyc, so a group may be only a fragment of its pathway.

1. L-Tyrosine:2-oxoglutarate aminotransferase (rxn00527_c0), EC 2.6.1.5
   2-Oxoglutarate + L-Tyrosine <-> p-hydroxyphenylpyruvate + L-Glutamate  (cytosol_0)
   Genes: kb|g.55.peg.503 or (kb|g.55.peg.4794 and unknown gene)

2. Hydroxybenzoate octaprenyltransferase (rxn03893_c0), EC 2.5.1.-
   4-Hydroxybenzoate + Farnesylfarnesylgeraniol -> 3-Octaprenyl-4-hydroxybenzoate + PPi  (cytosol_0)
   Genes: kb|g.55.peg.847

3. Octaprenyl-hydroxybenzoate decarboxylase (rxn03393_c0), EC 4.1.1.-
   3-Octaprenyl-4-hydroxybenzoate + H+ -> CO2 + 2-Octaprenylphenol  (cytosol_0)
   Genes: kb|g.55.peg.2125 or kb|g.55.peg.4158 or kb|g.55.peg.59

4. rxn03394 (rxn03394_c0), EC 1.14.13.-
   H+ + O2 + 2-Octaprenylphenol + NADPH -> NADP + H2O + 2-Octaprenyl-6-hydroxyphenol  (cytosol_0)
   Genes: kb|g.55.peg.745

5. 2-octaprenyl-6-hydroxyphenol methylase (rxn03395_c0), EC 2.1.1.64
   S-Adenosyl-L-methionine + 2-Octaprenyl-6-hydroxyphenol <-> 2-Octaprenyl-6-methoxyphenol + H+ + S-Adenosyl-homocysteine  (cytosol_0)
   Genes: kb|g.55.peg.4213

6. 3-demethylubiquinone-9 3-o-methyltransferase (rxn11946_c0), EC 2.1.1.64
   2-Octaprenyl-3-methyl-5-hydroxy-6-methoxy-1,4-benzoquinone + S-Adenosyl-L-methionine <-> Ubiquinone-8 + S-Adenosyl-homocysteine  (cytosol_0)
   Genes: kb|g.55.peg.4213

7. rxn03397_c0, EC 2.1.1.-
   S-Adenosyl-L-methionine + 2-Octaprenyl-6-methoxy-1,4-benzoquinone -> H+ + 2-Octaprenyl-3-methyl-6-methoxy-1,4-benzoquinone + S-Adenosyl-homocysteine  (cytosol_0)
   Genes: unknown gene

8. 2-Octaprenyl-3-methyl-6-methoxy-1,4-benzoquinone ,NADPH2:oxygen (rxn04139_c0), EC 1.14.13.-
   2-Octaprenyl-3-methyl-6-methoxy-1,4-benzoquinone + O2 + NADPH -> NADP + H2O + 2-Octaprenyl-3-methyl-5-hydroxy-6-methoxy-1,4-benzoquinone  (cytosol_0)
   Genes: kb|g.55.peg.1309

9. Chorismate hydroxymutase (rxn01258_c0), EC 5.4.99.6
   Chorismate <-> Isochorismate  (cytosol_0)
   Genes: kb|g.55.peg.1673 or kb|g.55.peg.4454 or kb|g.55.peg.4454

10. 2-succinyl-5-enolpyruvyl-6-hydroxy-3-cyclohexene-1-carboxylate (rxn11702_c0), EC 2.2.1.9
   Isochorismate + H+ + 2-Oxoglutarate -> 2-Succinyl-5-enolpyruvyl-6-hydroxy-3-cyclohexene-1-carboxylate + CO2  (cytosol_0)
   Genes: kb|g.55.peg.4398

11. 2-succinyl-6-hydroxy-2,4-cyclohexadiene-1-carboxylate synthase (rxn11703_c0), EC 4.2.99.20
   2-Succinyl-5-enolpyruvyl-6-hydroxy-3-cyclohexene-1-carboxylate -> Pyruvate + SHCHC  (cytosol_0)
   Genes: unknown gene

12. chorismate pyruvate-lyase (4-hydroxybenzoate-forming) (rxn00966_c0), EC 4.1.3.40
   4-Hydroxybenzoate + Pyruvate <-> Chorismate  (cytosol_0)
   Genes: kb|g.55.peg.215

13. O-succinylbenzoate-CoA synthase (rxn02832_c0), EC 4.2.1.-
   SHCHC -> Succinylbenzoate + H2O  (cytosol_0)
   Genes: kb|g.55.peg.4347

14. O-Succinylbenzoate:CoA ligase (AMP-forming) (rxn02831_c0), EC 6.2.1.26
   Succinylbenzoate + H+ + ATP + CoA -> AMP + Succinylbenzoyl-CoA + PPi  (cytosol_0)
   Genes: kb|g.55.peg.4724

15. rxn05024 (rxn05024_c0), EC 4.1.3.36
   H+ + Succinylbenzoyl-CoA -> H2O + 1,4-Dihydroxy-2-naphthoyl-CoA  (cytosol_0)
   Genes: kb|g.55.peg.4023